Pathway: Biosynthesis of amino acids - Chlorobaculum limnaeum
KEGG pathway clz01230
Organism: Chlorobaculum limnaeum (Prokaryotes > Bacteria > Chlorobiota > Chlorobaculum)
Projected from a reference pathway through KEGG orthologs, so not all of it need apply to this organism.
Class: Pathway map

This map presents a modular architecture of the biosynthesis pathways of twenty amino acids, which may be viewed as consisting of the core part and its extensions. The core part is the KEGG module for conversion of three-carbon compounds from glyceraldehyde-3P to pyruvate, together with the pathways around serine and glycine. This KEGG module is the most conserved one in the KEGG MODULE database and is found in almost all the completely sequenced genomes. The extensions are the pathways containing the reaction modules RM001, RM033, RM032, and RM002 for biosynthesis of branched-chain amino acids (left) and basic amino acids (bottom), and the pathways for biosynthesis of histidine and aromatic amino acids (top right). It is interesting to note that the so-called essential amino acids that cannot be synthesized in human and other organisms generally appear in these extensions. Furthermore, the bottom extension of basic amino acids appears to be most divergent containing multiple pathways for lysine biosynthesis and multiple gene sets for arginine biosynthesis.

[Valine/isoleucine biosynthesis, pyruvate => valine / 2-oxobutanoate => isoleucine (module M00019, complete in this genome)]
1) Pyruvate => (S)-2-Acetolactate. (S)-2-Acetolactate + CO2 <=> 2 Pyruvate (R00226, EC 2.2.1.6). Catalysed by acetolactate synthase I/II/III large subunit: BIU88_07910; acetolactate synthase I/III small subunit: BIU88_07915.
2) (S)-2-Acetolactate <=> 3-Hydroxy-3-methyl-2-oxobutanoic acid (R05071, EC 1.1.1.86). Catalysed by ketol-acid reductoisomerase: BIU88_07920.
3) 3-Hydroxy-3-methyl-2-oxobutanoic acid => (R)-2,3-Dihydroxy-3-methylbutanoate. (R)-2,3-Dihydroxy-3-methylbutanoate + NADP+ <=> 3-Hydroxy-3-methyl-2-oxobutanoic acid + NADPH + H+ (R04440, EC 1.1.1.86). Catalysed by ketol-acid reductoisomerase: BIU88_07920.
Alternative to steps 2-3: (S)-2-Acetolactate => (R)-2,3-Dihydroxy-3-methylbutanoate. (R)-2,3-Dihydroxy-3-methylbutanoate + NADP+ <=> (S)-2-Acetolactate + NADPH + H+ (R04439, EC 1.1.1.86). Catalysed by ketol-acid reductoisomerase: BIU88_07920.
4) (R)-2,3-Dihydroxy-3-methylbutanoate => 3-Methyl-2-oxobutanoic acid. (R)-2,3-Dihydroxy-3-methylbutanoate <=> 3-Methyl-2-oxobutanoic acid + H2O (R04441, EC 4.2.1.9). Catalysed by dihydroxy-acid dehydratase: BIU88_07905.
5) 3-Methyl-2-oxobutanoic acid <=> L-Valine. L-Valine + 2-Oxoglutarate <=> 3-Methyl-2-oxobutanoic acid + L-Glutamate (R01214, EC 2.6.1.42). Catalysed by branched-chain amino acid aminotransferase: BIU88_02670.
6) New starting compound: 2-Oxobutanoate => (S)-2-Aceto-2-hydroxybutanoate. Pyruvate + 2-Oxobutanoate <=> (S)-2-Aceto-2-hydroxybutanoate + CO2 (R08648, EC 2.2.1.6). Catalysed by acetolactate synthase I/II/III large subunit: BIU88_07910; acetolactate synthase I/III small subunit: BIU88_07915.
7) (S)-2-Aceto-2-hydroxybutanoate <=> (R)-3-Hydroxy-3-methyl-2-oxopentanoate (R05069, EC 1.1.1.86). Catalysed by ketol-acid reductoisomerase: BIU88_07920.
8) (R)-3-Hydroxy-3-methyl-2-oxopentanoate => (R)-2,3-Dihydroxy-3-methylpentanoate. (R)-2,3-Dihydroxy-3-methylpentanoate + NADP+ <=> (R)-3-Hydroxy-3-methyl-2-oxopentanoate + NADPH + H+ (R05068, EC 1.1.1.86). Catalysed by ketol-acid reductoisomerase: BIU88_07920.
9) (R)-2,3-Dihydroxy-3-methylpentanoate => (S)-3-Methyl-2-oxopentanoic acid. (R)-2,3-Dihydroxy-3-methylpentanoate <=> (S)-3-Methyl-2-oxopentanoic acid + H2O (R05070, EC 4.2.1.9). Catalysed by dihydroxy-acid dehydratase: BIU88_07905.
10) (S)-3-Methyl-2-oxopentanoic acid <=> L-Isoleucine. L-Isoleucine + 2-Oxoglutarate <=> (S)-3-Methyl-2-oxopentanoic acid + L-Glutamate (R02199, EC 2.6.1.42). Catalysed by branched-chain amino acid aminotransferase: BIU88_02670.

[Tryptophan biosynthesis, chorismate => tryptophan (module M00023, complete in this genome)]
1) Chorismate => Anthranilate. Chorismate + Ammonia <=> Anthranilate + Pyruvate + H2O (R00985, EC 4.1.3.27). Catalysed by anthranilate synthase component I: BIU88_03450; anthranilate synthase component II: BIU88_02870. Alternatively: Chorismate + L-Glutamine <=> Anthranilate + Pyruvate + L-Glutamate (R00986, EC 4.1.3.27). Catalysed by anthranilate synthase component I: BIU88_03450; anthranilate synthase component II: BIU88_02870.
2) Anthranilate => N-(5-Phospho-D-ribosyl)anthranilate. N-(5-Phospho-D-ribosyl)anthranilate + Diphosphate <=> Anthranilate + 5-Phospho-alpha-D-ribose 1-diphosphate (R01073, EC 2.4.2.18). Catalysed by anthranilate phosphoribosyltransferase: BIU88_02645, BIU88_06750.
3) N-(5-Phospho-D-ribosyl)anthranilate <=> 1-(2-Carboxyphenylamino)-1-deoxy-D-ribulose 5-phosphate (R03509, EC 5.3.1.24). Catalysed by phosphoribosylanthranilate isomerase: BIU88_07545.
4) 1-(2-Carboxyphenylamino)-1-deoxy-D-ribulose 5-phosphate => Indoleglycerol phosphate. 1-(2-Carboxyphenylamino)-1-deoxy-D-ribulose 5-phosphate <=> Indoleglycerol phosphate + CO2 + H2O (R03508, EC 4.1.1.48). Catalysed by indole-3-glycerol phosphate synthase: BIU88_02335.
5) Indoleglycerol phosphate => L-Tryptophan. L-Serine + Indoleglycerol phosphate <=> L-Tryptophan + D-Glyceraldehyde 3-phosphate + H2O (R02722, EC 4.2.1.20). Catalysed by tryptophan synthase alpha chain: BIU88_08435; tryptophan synthase beta chain: BIU88_08365; tryptophan synthase beta chain: BIU88_00765.

[Threonine biosynthesis, aspartate => homoserine => threonine (module M00018, complete in this genome)]
1) L-Aspartate => 4-Phospho-L-aspartate. ATP + L-Aspartate <=> ADP + 4-Phospho-L-aspartate (R00480, EC 2.7.2.4). Catalysed by aspartate kinase: BIU88_11570; bifunctional aspartokinase / homoserine dehydrogenase 1: BIU88_10885.
2) 4-Phospho-L-aspartate => L-Aspartate 4-semialdehyde. L-Aspartate 4-semialdehyde + Orthophosphate + NADP+ <=> 4-Phospho-L-aspartate + NADPH + H+ (R02291, EC 1.2.1.11). Catalysed by aspartate-semialdehyde dehydrogenase: BIU88_10470.
3) L-Aspartate 4-semialdehyde => L-Homoserine. L-Homoserine + NAD+ <=> L-Aspartate 4-semialdehyde + NADH + H+ (R01773, EC 1.1.1.3). Catalysed by bifunctional aspartokinase / homoserine dehydrogenase 1: BIU88_10885. Alternatively: L-Homoserine + NADP+ <=> L-Aspartate 4-semialdehyde + NADPH + H+ (R01775, EC 1.1.1.3). Catalysed by bifunctional aspartokinase / homoserine dehydrogenase 1: BIU88_10885.
4) L-Homoserine => O-Phospho-L-homoserine. ATP + L-Homoserine <=> ADP + O-Phospho-L-homoserine (R01771, EC 2.7.1.39). Catalysed by homoserine kinase: BIU88_10900.
5) O-Phospho-L-homoserine => L-Threonine. O-Phospho-L-homoserine + H2O <=> L-Threonine + Orthophosphate (R01466, EC 4.2.3.1). Catalysed by threonine synthase: BIU88_10905.

[Ornithine biosynthesis, glutamate => ornithine (module M00028, complete in this genome)]
1) L-Glutamate => N-Acetyl-L-glutamate. Acetyl-CoA + L-Glutamate <=> CoA + N-Acetyl-L-glutamate (R00259, EC 2.3.1.1). Catalysed by amino-acid N-acetyltransferase: BIU88_12695; glutamate N-acetyltransferase / amino-acid N-acetyltransferase: BIU88_05460.
2) N-Acetyl-L-glutamate => N-Acetyl-L-glutamate 5-phosphate. ATP + N-Acetyl-L-glutamate <=> ADP + N-Acetyl-L-glutamate 5-phosphate (R02649, EC 2.7.2.8). Catalysed by acetylglutamate kinase: BIU88_05455.
3) N-Acetyl-L-glutamate 5-phosphate => N-Acetyl-L-glutamate 5-semialdehyde. N-Acetyl-L-glutamate 5-semialdehyde + Orthophosphate + NADP+ <=> N-Acetyl-L-glutamate 5-phosphate + NADPH + H+ (R03443, EC 1.2.1.38). Catalysed by N-acetyl-gamma-glutamyl-phosphate reductase: BIU88_05465.
4) N-Acetyl-L-glutamate 5-semialdehyde => N-Acetylornithine. N-Acetylornithine + 2-Oxoglutarate <=> N-Acetyl-L-glutamate 5-semialdehyde + L-Glutamate (R02283, EC 2.6.1.11). Catalysed by acetylornithine/N-succinyldiaminopimelate aminotransferase: BIU88_09850.
5) N-Acetylornithine => L-Ornithine. N-Acetylornithine + L-Glutamate <=> L-Ornithine + N-Acetyl-L-glutamate (R02282, EC 2.3.1.35). Catalysed by glutamate N-acetyltransferase / amino-acid N-acetyltransferase: BIU88_05460.

[Pentose phosphate pathway, non-oxidative phase, fructose-6P => ribose-5P (module M00007, complete in this genome)]
1) D-Fructose 6-phosphate + D-Glyceraldehyde 3-phosphate <=> D-Erythrose 4-phosphate + D-Xylulose 5-phosphate (R01067, EC 2.2.1.1). Catalysed by transketolase: BIU88_06290, BIU88_07095, BIU88_10175.
2) D-Erythrose 4-phosphate + D-Fructose 6-phosphate <=> Sedoheptulose 7-phosphate + D-Glyceraldehyde 3-phosphate. Sedoheptulose 7-phosphate + D-Glyceraldehyde 3-phosphate <=> D-Erythrose 4-phosphate + D-Fructose 6-phosphate (R08575, EC 2.2.1.2). Catalysed by transaldolase: BIU88_12420.
3) Sedoheptulose 7-phosphate + D-Glyceraldehyde 3-phosphate <=> D-Ribose 5-phosphate + D-Xylulose 5-phosphate (R01641, EC 2.2.1.1). Catalysed by transketolase: BIU88_06290, BIU88_07095, BIU88_10175.
4) D-Xylulose 5-phosphate <=> D-Ribulose 5-phosphate. D-Ribulose 5-phosphate <=> D-Xylulose 5-phosphate (R01529, EC 5.1.3.1). Catalysed by ribulose-phosphate 3-epimerase: BIU88_02340.
5) D-Ribulose 5-phosphate <=> D-Ribose 5-phosphate. D-Ribose 5-phosphate <=> D-Ribulose 5-phosphate (R01056, EC 5.3.1.6). Catalysed by ribose 5-phosphate isomerase B: BIU88_05860.

[Citrate cycle, first carbon oxidation, oxaloacetate => 2-oxoglutarate (module M00010, complete in this genome)]
1) Oxaloacetate + Acetyl-CoA => Citrate. Citrate + CoA <=> Acetyl-CoA + H2O + Oxaloacetate (R00351, EC 2.3.3.1). Catalysed by citrate synthase: BIU88_09920.
2) Citrate => Isocitrate. Citrate <=> cis-Aconitate + H2O (R01325, EC 4.2.1.3). Catalysed by aconitate hydratase 2 / 2-methylisocitrate dehydratase: BIU88_08500. Then: Isocitrate <=> cis-Aconitate + H2O (R01900, EC 4.2.1.3). Catalysed by aconitate hydratase 2 / 2-methylisocitrate dehydratase: BIU88_08500. Alternatively: Citrate <=> Isocitrate (R01324, EC 4.2.1.3). Catalysed by aconitate hydratase 2 / 2-methylisocitrate dehydratase: BIU88_08500.
3) Isocitrate => 2-Oxoglutarate. Isocitrate + NADP+ <=> Oxalosuccinate + NADPH + H+ (R01899, EC 1.1.1.42). Catalysed by isocitrate dehydrogenase: BIU88_01705. Then: Oxalosuccinate <=> 2-Oxoglutarate + CO2 (R00268, EC 1.1.1.42). Catalysed by isocitrate dehydrogenase: BIU88_01705. Alternatively: Isocitrate + NADP+ <=> 2-Oxoglutarate + CO2 + NADPH + H+ (R00267, EC 1.1.1.42). Catalysed by isocitrate dehydrogenase: BIU88_01705.

[Proline biosynthesis, glutamate => proline (module M00015, complete in this genome)]
1) L-Glutamate => L-Glutamyl 5-phosphate. ATP + L-Glutamate <=> ADP + L-Glutamyl 5-phosphate (R00239, EC 2.7.2.11). Catalysed by glutamate 5-kinase: BIU88_03410.
2) L-Glutamyl 5-phosphate => L-Glutamate 5-semialdehyde. L-Glutamate 5-semialdehyde + Orthophosphate + NADP+ <=> L-Glutamyl 5-phosphate + NADPH + H+ (R03313, EC 1.2.1.41). Catalysed by glutamate-5-semialdehyde dehydrogenase: BIU88_03330.
3) L-Glutamate 5-semialdehyde => (S)-1-Pyrroline-5-carboxylate. L-Glutamate 5-semialdehyde <=> (S)-1-Pyrroline-5-carboxylate + H2O (R03314). Non-enzymatic.
4) (S)-1-Pyrroline-5-carboxylate => L-Proline. L-Proline + NADP+ <=> (S)-1-Pyrroline-5-carboxylate + NADPH + H+ (R01251, EC 1.5.1.2). Catalysed by pyrroline-5-carboxylate reductase: BIU88_11475.

[Arginine biosynthesis, ornithine => arginine (module M00844, complete in this genome)]
1) Carbamoyl phosphate + L-Ornithine => L-Citrulline. Carbamoyl phosphate + L-Ornithine <=> Orthophosphate + L-Citrulline (R01398, EC 2.1.3.3). Catalysed by ornithine carbamoyltransferase: BIU88_05450.
2) L-Citrulline + L-Aspartate => N-(L-Arginino)succinate. ATP + L-Citrulline + L-Aspartate <=> AMP + Diphosphate + N-(L-Arginino)succinate (R01954, EC 6.3.4.5). Catalysed by argininosuccinate synthase: BIU88_05440.
3) N-(L-Arginino)succinate => L-Arginine + Fumarate. N-(L-Arginino)succinate <=> Fumarate + L-Arginine (R01086, EC 4.3.2.1). Catalysed by argininosuccinate lyase: BIU88_05835.

[Cysteine biosynthesis, serine => cysteine (module M00021, complete in this genome)]
1) L-Serine => O-Acetyl-L-serine. L-Serine + Acetyl-CoA <=> O-Acetyl-L-serine + CoA (R00586, EC 2.3.1.30). Catalysed by serine O-acetyltransferase: BIU88_03525, BIU88_08570, BIU88_08605.
2) O-Acetyl-L-serine + Hydrogen sulfide => L-Cysteine. O-Acetyl-L-serine + Hydrogen sulfide <=> L-Cysteine + Acetate (R00897, EC 2.5.1.47). Catalysed by cysteine synthase: BIU88_07645.

[Lysine biosynthesis, succinyl-DAP pathway, aspartate => lysine (module M00016, partly present)]
1) L-Aspartate => 4-Phospho-L-aspartate. Reaction R00480 (BIU88_11570, BIU88_10885), as in step 1 of module M00018.
2) 4-Phospho-L-aspartate => L-Aspartate 4-semialdehyde. Reaction R02291 (BIU88_10470), as in step 2 of module M00018.
3) L-Aspartate 4-semialdehyde => (2S,4S)-4-Hydroxy-2,3,4,5-tetrahydrodipicolinate. L-Aspartate 4-semialdehyde + Pyruvate <=> (2S,4S)-4-Hydroxy-2,3,4,5-tetrahydrodipicolinate + H2O (R10147, EC 4.3.3.7). Catalysed by 4-hydroxy-tetrahydrodipicolinate synthase: BIU88_02570.
4) (2S,4S)-4-Hydroxy-2,3,4,5-tetrahydrodipicolinate => 2,3,4,5-Tetrahydrodipicolinate. 2,3,4,5-Tetrahydrodipicolinate + NAD+ + H2O <=> (2S,4S)-4-Hydroxy-2,3,4,5-tetrahydrodipicolinate + NADH + H+ (R04198, EC 1.17.1.8). Catalysed by 4-hydroxy-tetrahydrodipicolinate reductase: BIU88_10040. Alternatively: 2,3,4,5-Tetrahydrodipicolinate + NADP+ + H2O <=> (2S,4S)-4-Hydroxy-2,3,4,5-tetrahydrodipicolinate + NADPH + H+ (R04199, EC 1.17.1.8). Catalysed by 4-hydroxy-tetrahydrodipicolinate reductase: BIU88_10040.
5) 2,3,4,5-Tetrahydrodipicolinate => N-Succinyl-2-L-amino-6-oxoheptanedioate. Succinyl-CoA + 2,3,4,5-Tetrahydrodipicolinate + H2O <=> CoA + N-Succinyl-2-L-amino-6-oxoheptanedioate (R04365, EC 2.3.1.117). Catalysed by 2,3,4,5-tetrahydropyridine-2,6-dicarboxylate N-succinyltransferase: BIU88_11325.
6) N-Succinyl-2-L-amino-6-oxoheptanedioate => N-Succinyl-LL-2,6-diaminoheptanedioate. N-Succinyl-LL-2,6-diaminoheptanedioate + 2-Oxoglutarate <=> N-Succinyl-2-L-amino-6-oxoheptanedioate + L-Glutamate (R04475, EC 2.6.1.17). Catalysed by acetylornithine/N-succinyldiaminopimelate aminotransferase: BIU88_09850.
7) N-Succinyl-LL-2,6-diaminoheptanedioate => LL-2,6-Diaminoheptanedioate. Reaction R02734. No gene is listed for this step.
8) LL-2,6-Diaminoheptanedioate <=> meso-2,6-Diaminoheptanedioate (R02735, EC 5.1.1.7). Catalysed by diaminopimelate epimerase: BIU88_10830.
9) meso-2,6-Diaminoheptanedioate => L-Lysine. meso-2,6-Diaminoheptanedioate <=> L-Lysine + CO2 (R00451, EC 4.1.1.20). Catalysed by diaminopimelate decarboxylase: BIU88_03935.

[Methionine biosynthesis, aspartate => homoserine => methionine (module M00017, partly present)]
1) L-Aspartate => 4-Phospho-L-aspartate. Reaction R00480 (BIU88_11570, BIU88_10885), as in step 1 of module M00018.
2) 4-Phospho-L-aspartate => L-Aspartate 4-semialdehyde. Reaction R02291 (BIU88_10470), as in step 2 of module M00018.
3) L-Aspartate 4-semialdehyde => L-Homoserine. Reaction R01773 (BIU88_10885), as in step 3 of module M00018. Alternatively: Reaction R01775 (BIU88_10885), as in step 3 of module M00018.
4) L-Homoserine => O-Succinyl-L-homoserine. Succinyl-CoA + L-Homoserine <=> CoA + O-Succinyl-L-homoserine (R01777, EC 2.3.1.46). Catalysed by homoserine O-acetyltransferase/O-succinyltransferase: BIU88_07975.
5) O-Succinyl-L-homoserine => L-Cystathionine. O-Succinyl-L-homoserine + L-Cysteine <=> L-Cystathionine + Succinate (R03260, EC 2.5.1.48). Catalysed by cystathionine gamma-synthase: BIU88_07610.
6) From the product of step 3: L-Homoserine => O-Phospho-L-homoserine. Reaction R01771 (BIU88_10900), as in step 4 of module M00018.
7) O-Phospho-L-homoserine => L-Cystathionine. Reaction R13363. No gene is listed for this step.
8) L-Cystathionine => L-Homocysteine. Reaction R01286. No gene is listed for this step.
9) L-Homocysteine => L-Methionine. 5-Methyltetrahydrofolate + L-Homocysteine <=> Tetrahydrofolate + L-Methionine (R00946, EC 2.1.1.13). Catalysed by 5-methyltetrahydrofolate--homocysteine methyltransferase: BIU88_10095.

[Histidine biosynthesis, PRPP => histidine (module M00026, partly present)]
1) 5-Phospho-alpha-D-ribose 1-diphosphate => 1-(5-Phospho-D-ribosyl)-ATP. 1-(5-Phospho-D-ribosyl)-ATP + Diphosphate <=> ATP + 5-Phospho-alpha-D-ribose 1-diphosphate (R01071, EC 2.4.2.17). Catalysed by ATP phosphoribosyltransferase: BIU88_10690.
2) 1-(5-Phospho-D-ribosyl)-ATP => Phosphoribosyl-AMP. Reaction R04035. No gene is listed for this step.
3) Phosphoribosyl-AMP => 5-(5-Phospho-D-ribosylaminoformimino)-1-(5-phosphoribosyl)-imidazole-4-carboxamide. Phosphoribosyl-AMP + H2O <=> 5-(5-Phospho-D-ribosylaminoformimino)-1-(5-phosphoribosyl)-imidazole-4-carboxamide (R04037, EC 3.5.4.19). Catalysed by phosphoribosyl-AMP cyclohydrolase: BIU88_09080.
4) 5-(5-Phospho-D-ribosylaminoformimino)-1-(5-phosphoribosyl)-imidazole-4-carboxamide <=> N-(5'-Phospho-D-1'-ribulosylformimino)-5-amino-1-(5''-phospho-D-ribosyl)-4-imidazolecarboxamide (R04640, EC 5.3.1.16). Catalysed by phosphoribosylformimino-5-aminoimidazole carboxamide ribotide isomerase: BIU88_09015.
5) N-(5'-Phospho-D-1'-ribulosylformimino)-5-amino-1-(5''-phospho-D-ribosyl)-4-imidazolecarboxamide => D-erythro-1-(Imidazol-4-yl)glycerol 3-phosphate. N-(5'-Phospho-D-1'-ribulosylformimino)-5-amino-1-(5''-phospho-D-ribosyl)-4-imidazolecarboxamide + L-Glutamine <=> D-erythro-1-(Imidazol-4-yl)glycerol 3-phosphate + 1-(5'-Phosphoribosyl)-5-amino-4-imidazolecarboxamide + L-Glutamate (R04558, EC 4.3.2.10). Catalysed by imidazole glycerol-phosphate synthase subunit HisF: BIU88_03005; imidazole glycerol-phosphate synthase subunit HisH: BIU88_09020.
6) D-erythro-1-(Imidazol-4-yl)glycerol 3-phosphate => 3-(Imidazol-4-yl)-2-oxopropyl phosphate. D-erythro-1-(Imidazol-4-yl)glycerol 3-phosphate <=> 3-(Imidazol-4-yl)-2-oxopropyl phosphate + H2O (R03457, EC 4.2.1.19). Catalysed by imidazoleglycerol-phosphate dehydratase / histidinol-phosphatase: BIU88_07440.
7) 3-(Imidazol-4-yl)-2-oxopropyl phosphate => L-Histidinol phosphate. L-Histidinol phosphate + 2-Oxoglutarate <=> 3-(Imidazol-4-yl)-2-oxopropyl phosphate + L-Glutamate (R03243, EC 2.6.1.9). Catalysed by histidinol-phosphate aminotransferase: BIU88_04730.
8) L-Histidinol phosphate => L-Histidinol. L-Histidinol phosphate + H2O <=> L-Histidinol + Orthophosphate (R03013, EC 3.1.3.15). Catalysed by imidazoleglycerol-phosphate dehydratase / histidinol-phosphatase: BIU88_07440; histidinol-phosphatase: BIU88_03565.
9) L-Histidinol => L-Histidinal. L-Histidinol + NAD+ <=> L-Histidinal + NADH + H+ (R03012, EC 1.1.1.23). Catalysed by histidinol dehydrogenase: BIU88_08490.
10) L-Histidinal => L-Histidine. L-Histidinal + H2O + NAD+ <=> L-Histidine + NADH + H+ (R01163, EC 1.1.1.23). Catalysed by histidinol dehydrogenase: BIU88_08490.

[Shikimate pathway, phosphoenolpyruvate + erythrose-4P => chorismate (module M00022, partly present)]
1) Phosphoenolpyruvate + D-Erythrose 4-phosphate => 2-Dehydro-3-deoxy-D-arabino-heptonate 7-phosphate. Phosphoenolpyruvate + D-Erythrose 4-phosphate + H2O <=> 2-Dehydro-3-deoxy-D-arabino-heptonate 7-phosphate + Orthophosphate (R01826, EC 2.5.1.54). Catalysed by 3-deoxy-7-phosphoheptulonate synthase: BIU88_06190.
2) 2-Dehydro-3-deoxy-D-arabino-heptonate 7-phosphate => 3-Dehydroquinate. 2-Dehydro-3-deoxy-D-arabino-heptonate 7-phosphate <=> 3-Dehydroquinate + Orthophosphate (R03083, EC 4.2.3.4). Catalysed by 3-dehydroquinate synthase: BIU88_03705.
3) 3-Dehydroquinate => 3-Dehydroshikimate. 3-Dehydroquinate <=> 3-Dehydroshikimate + H2O (R03084, EC 4.2.1.10). Catalysed by 3-dehydroquinate dehydratase II: BIU88_05135.
4) 3-Dehydroshikimate => Shikimate. Reaction R02413. No gene is listed for this step.
5) Shikimate => Shikimate 3-phosphate. ATP + Shikimate <=> ADP + Shikimate 3-phosphate (R02412, EC 2.7.1.71). Catalysed by shikimate kinase: BIU88_03710.
6) Shikimate 3-phosphate => 5-O-(1-Carboxyvinyl)-3-phosphoshikimate. Phosphoenolpyruvate + Shikimate 3-phosphate <=> Orthophosphate + 5-O-(1-Carboxyvinyl)-3-phosphoshikimate (R03460, EC 2.5.1.19). Catalysed by 3-phosphoshikimate 1-carboxyvinyltransferase: BIU88_10425.
7) 5-O-(1-Carboxyvinyl)-3-phosphoshikimate => Chorismate. 5-O-(1-Carboxyvinyl)-3-phosphoshikimate <=> Chorismate + Orthophosphate (R01714, EC 4.2.3.5). Catalysed by chorismate synthase: BIU88_03550.

[Glycolysis, core module involving three-carbon compounds (module M00002, partly present)]
1) Glycerone phosphate <=> D-Glyceraldehyde 3-phosphate. D-Glyceraldehyde 3-phosphate <=> Glycerone phosphate (R01015, EC 5.3.1.1). Catalysed by triosephosphate isomerase (TIM): BIU88_03470.
2) D-Glyceraldehyde 3-phosphate <=> 3-Phospho-D-glyceroyl phosphate. D-Glyceraldehyde 3-phosphate + Orthophosphate + NAD+ <=> 3-Phospho-D-glyceroyl phosphate + NADH + H+ (R01061, EC 1.2.1.12). Catalysed by glyceraldehyde 3-phosphate dehydrogenase (phosphorylating): BIU88_03275.
3) 3-Phospho-D-glyceroyl phosphate <=> 3-Phospho-D-glycerate. ATP + 3-Phospho-D-glycerate <=> ADP + 3-Phospho-D-glyceroyl phosphate (R01512, EC 2.7.2.3). Catalysed by phosphoglycerate kinase: BIU88_12640.
4) 3-Phospho-D-glycerate <=> 2-Phospho-D-glycerate. 2-Phospho-D-glycerate <=> 3-Phospho-D-glycerate (R01518, EC 5.4.2.11). Catalysed by 2,3-bisphosphoglycerate-dependent phosphoglycerate mutase: gpmA (BIU88_09755).
5) 2-Phospho-D-glycerate <=> Phosphoenolpyruvate. 2-Phospho-D-glycerate <=> Phosphoenolpyruvate + H2O (R00658, EC 4.2.1.11). Catalysed by enolase 1/2/3: BIU88_00320.
6) Phosphoenolpyruvate => Pyruvate. Reaction R00200. No gene is listed for this step.

[Isoleucine biosynthesis, pyruvate => 2-oxobutanoate (module M00535, partly present)]
1) Pyruvate => (R)-2-Methylmalate. Reaction R07399. No gene is listed for this step.
2) (R)-2-Methylmalate => 2-Methylmaleate. (R)-2-Methylmalate <=> 2-Methylmaleate + H2O (R03896, EC 4.2.1.35). Catalysed by 3-isopropylmalate/(R)-2-methylmalate dehydratase large subunit: BIU88_07930; 3-isopropylmalate/(R)-2-methylmalate dehydratase small subunit: BIU88_07935.
3) 2-Methylmaleate => D-erythro-3-Methylmalate. 2-Methylmaleate + H2O <=> D-erythro-3-Methylmalate (R03898, EC 4.2.1.35). Catalysed by 3-isopropylmalate/(R)-2-methylmalate dehydratase large subunit: BIU88_07930; 3-isopropylmalate/(R)-2-methylmalate dehydratase small subunit: BIU88_07935.
4) D-erythro-3-Methylmalate => 2-Oxobutanoate. 2-Oxobutanoate + CO2 + NADH + H+ <=> D-erythro-3-Methylmalate + NAD+ (R00994, EC 1.1.1.85). Catalysed by 3-isopropylmalate dehydrogenase: BIU88_07925.

[Formaldehyde assimilation, ribulose monophosphate pathway (module M00345, partly present)]
1) D-Ribulose 5-phosphate + Formaldehyde <=> D-arabino-Hex-3-ulose 6-phosphate. Reaction R05338. No gene is listed for this step.
2) D-arabino-Hex-3-ulose 6-phosphate <=> D-Fructose 6-phosphate. Reaction R05339. No gene is listed for this step.
3) D-Fructose 6-phosphate <=> D-Fructose 1,6-bisphosphate. ATP + D-Fructose 6-phosphate <=> ADP + D-Fructose 1,6-bisphosphate (R00756, EC 2.7.1.11). Catalysed by 6-phosphofructokinase 1: BIU88_02675; ATP-dependent phosphofructokinase / diphosphate-dependent phosphofructokinase: BIU88_01110.
4) D-Fructose 1,6-bisphosphate <=> D-Glyceraldehyde 3-phosphate. D-Fructose 1,6-bisphosphate <=> Glycerone phosphate + D-Glyceraldehyde 3-phosphate (R01068, EC 4.1.2.13). Catalysed by fructose-bisphosphate aldolase, class II: BIU88_05845.

[Further reactions]
L-Methionine => S-Adenosyl-L-methionine. Orthophosphate + Diphosphate + S-Adenosyl-L-methionine <=> ATP + L-Methionine + H2O (R00177, EC 2.5.1.6). Catalysed by S-adenosylmethionine synthetase: BIU88_07510, BIU88_08460.
O-Phospho-L-serine => L-Serine. O-Phospho-L-serine + H2O <=> L-Serine + Orthophosphate (R00582, EC 3.1.3.3). Catalysed by phosphoserine phosphatase: BIU88_00645.
Prephenate => Phenylpyruvate. Prephenate <=> Phenylpyruvate + H2O + CO2 (R01373, EC 4.2.1.51). Catalysed by prephenate dehydratase: BIU88_02360.
Phenylpyruvate => L-Phenylalanine. L-Phenylalanine + 2-Oxoglutarate <=> Phenylpyruvate + L-Glutamate (R00694, EC 2.6.1.1, 2.6.1.9). Catalysed by aspartate aminotransferase: BIU88_06275; histidinol-phosphate aminotransferase: BIU88_04730.
Prephenate => 3-(4-Hydroxyphenyl)pyruvate. Prephenate + NAD+ <=> 3-(4-Hydroxyphenyl)pyruvate + CO2 + NADH + H+ (R01728, EC 1.3.1.12). Catalysed by prephenate dehydrogenase: BIU88_11515.
3-(4-Hydroxyphenyl)pyruvate => L-Tyrosine. L-Tyrosine + 2-Oxoglutarate <=> 3-(4-Hydroxyphenyl)pyruvate + L-Glutamate (R00734, EC 2.6.1.1, 2.6.1.9). Catalysed by aspartate aminotransferase: BIU88_06275; histidinol-phosphate aminotransferase: BIU88_04730.
L-Arogenate => L-Phenylalanine. L-Arogenate <=> L-Phenylalanine + H2O + CO2 (R00691, EC 4.2.1.51). Catalysed by prephenate dehydratase: BIU88_02360.
L-Serine + L-Homocysteine => L-Cystathionine. L-Serine + L-Homocysteine <=> L-Cystathionine + H2O (R01290, EC 4.2.1.22). Catalysed by cystathionine beta-synthase: BIU88_10440.
D-Ribose 5-phosphate => 5-Phospho-alpha-D-ribose 1-diphosphate. ATP + D-Ribose 5-phosphate <=> AMP + 5-Phospho-alpha-D-ribose 1-diphosphate (R01049, EC 2.7.6.1). Catalysed by ribose-phosphate pyrophosphokinase: BIU88_03980.
Pyruvate => Oxaloacetate. ATP + Pyruvate + HCO3- <=> ADP + Orthophosphate + Oxaloacetate (R00344, EC 6.4.1.1). Catalysed by pyruvate carboxylase subunit B: BIU88_06930.
3-Methyl-2-oxobutanoic acid => alpha-Isopropylmalate. alpha-Isopropylmalate + CoA <=> Acetyl-CoA + 3-Methyl-2-oxobutanoic acid + H2O (R01213, EC 2.3.3.13). Catalysed by 2-isopropylmalate synthase: BIU88_07940, BIU88_11745.
alpha-Isopropylmalate => (2R,3S)-3-Isopropylmalate. (2R,3S)-3-Isopropylmalate <=> alpha-Isopropylmalate (R10170, EC 4.2.1.33). Catalysed by 3-isopropylmalate/(R)-2-methylmalate dehydratase large subunit: BIU88_07930; 3-isopropylmalate/(R)-2-methylmalate dehydratase small subunit: BIU88_07935.
(2R,3S)-3-Isopropylmalate => 4-Methyl-2-oxopentanoate. (2R,3S)-3-Isopropylmalate + NAD+ <=> 4-Methyl-2-oxopentanoate + CO2 + NADH + H+ (R10052, EC 1.1.1.85). Catalysed by 3-isopropylmalate dehydrogenase: BIU88_07925.
L-Aspartate <=> Oxaloacetate. L-Aspartate + 2-Oxoglutarate <=> Oxaloacetate + L-Glutamate (R00355, EC 2.6.1.1). Catalysed by aspartate aminotransferase: BIU88_06275.
L-Glutamate => L-Glutamine. ATP + L-Glutamate + Ammonia <=> ADP + Orthophosphate + L-Glutamine (R00253, EC 6.3.1.2). Catalysed by glutamine synthetase: BIU88_03685.
L-Glutamine => L-Glutamate. 2 L-Glutamate + NADP+ <=> L-Glutamine + 2-Oxoglutarate + NADPH + H+ (R00114, EC 1.4.1.13). Catalysed by glutamate synthase (NADPH) large chain: BIU88_09750; glutamate synthase (NADPH) small chain: BIU88_09030, BIU88_09745.
Glycine <=> L-Serine. 5,10-Methylenetetrahydrofolate + Glycine + H2O <=> Tetrahydrofolate + L-Serine (R00945, EC 2.1.2.1). Catalysed by glycine hydroxymethyltransferase: glyA (BIU88_02730).
(S)-1-Pyrroline-5-carboxylate => L-Proline. L-Proline + NAD+ <=> (S)-1-Pyrroline-5-carboxylate + NADH + H+ (R01248, EC 1.5.1.2). Catalysed by pyrroline-5-carboxylate reductase: BIU88_11475.
O-Phospho-L-serine => L-Cysteine. O-Phospho-L-serine + Hydrogen sulfide <=> L-Cysteine + Orthophosphate (R07274, EC 2.5.1.47). Catalysed by cysteine synthase: BIU88_07645.
L-Histidinol => L-Histidine. L-Histidinol + 2 NAD+ + H2O <=> L-Histidine + 2 NADH + 2 H+ (R01158, EC 1.1.1.23). Catalysed by histidinol dehydrogenase: BIU88_08490.
L-Leucine <=> 4-Methyl-2-oxopentanoate. L-Leucine + 2-Oxoglutarate <=> 4-Methyl-2-oxopentanoate + L-Glutamate (R01090, EC 2.6.1.42). Catalysed by branched-chain amino acid aminotransferase: BIU88_02670.

[Modules complete in this genome]
Valine/isoleucine biosynthesis, pyruvate => valine / 2-oxobutanoate => isoleucine (M00019)
Cysteine biosynthesis, serine => cysteine (M00021)
Tryptophan biosynthesis, chorismate => tryptophan (M00023)
Ornithine biosynthesis, glutamate => ornithine (M00028)
Citrate cycle, first carbon oxidation, oxaloacetate => 2-oxoglutarate (M00010)
PRPP biosynthesis, ribose-5P => PRPP (M00005)
Pentose phosphate pathway, non-oxidative phase, fructose-6P => ribose-5P (M00007)
Proline biosynthesis, glutamate => proline (M00015)
Threonine biosynthesis, aspartate => homoserine => threonine (M00018)
Leucine biosynthesis, 2-oxoisovalerate => 2-oxoisocaproate (M00432)
Arginine biosynthesis, ornithine => arginine (M00844)
